A KEGG organism pathway
Organism: Corylus avellana (European hazelnut) (Eukaryotes > Plants > Eudicots > Birch family) (part 2 of 6)
The steps and any description are KEGG's general ones. This genome's genes are matched to them by orthology.

Reaction sequence 10 (genes listed for only part of it)
1) Chorismate <=> Isochorismate (R01717, EC 5.4.4.2). Catalysed by menaquinone-specific isochorismate synthase: 132176569; isochorismate synthase / 2-succinyl-5-enolpyruvyl-6-hydroxy-3-cyclohexene-1-carboxylate synthase / 2-succinyl-6-hydroxy-2,4-cyclohexadiene-1-carboxylate synthase / o-succinylbenzoate synthase: PHYLLO (132177446).
2) Isochorismate <=> 2-Succinyl-5-enolpyruvyl-6-hydroxy-3-cyclohexene-1-carboxylate. Isochorismate + 2-Oxoglutarate <=> 2-Succinyl-5-enolpyruvyl-6-hydroxy-3-cyclohexene-1-carboxylate + CO2 (R08165, EC 2.2.1.9). Catalysed by isochorismate synthase / 2-succinyl-5-enolpyruvyl-6-hydroxy-3-cyclohexene-1-carboxylate synthase / 2-succinyl-6-hydroxy-2,4-cyclohexadiene-1-carboxylate synthase / o-succinylbenzoate synthase: PHYLLO.
3) 2-Succinyl-5-enolpyruvyl-6-hydroxy-3-cyclohexene-1-carboxylate <=> (1R,6R)-6-Hydroxy-2-succinylcyclohexa-2,4-diene-1-carboxylate. 2-Succinyl-5-enolpyruvyl-6-hydroxy-3-cyclohexene-1-carboxylate <=> (1R,6R)-6-Hydroxy-2-succinylcyclohexa-2,4-diene-1-carboxylate + Pyruvate (R08166, EC 4.2.99.20). Catalysed by isochorismate synthase / 2-succinyl-5-enolpyruvyl-6-hydroxy-3-cyclohexene-1-carboxylate synthase / 2-succinyl-6-hydroxy-2,4-cyclohexadiene-1-carboxylate synthase / o-succinylbenzoate synthase: PHYLLO.
4) (1R,6R)-6-Hydroxy-2-succinylcyclohexa-2,4-diene-1-carboxylate <=> 2-Succinylbenzoate. 2-Succinylbenzoate + H2O <=> (1R,6R)-6-Hydroxy-2-succinylcyclohexa-2,4-diene-1-carboxylate (R04031, EC 4.2.1.113). Catalysed by isochorismate synthase / 2-succinyl-5-enolpyruvyl-6-hydroxy-3-cyclohexene-1-carboxylate synthase / 2-succinyl-6-hydroxy-2,4-cyclohexadiene-1-carboxylate synthase / o-succinylbenzoate synthase: PHYLLO.
5) 2-Succinylbenzoate <=> 2-Succinylbenzoyl-CoA. ATP + 2-Succinylbenzoate + CoA <=> AMP + Diphosphate + 2-Succinylbenzoyl-CoA (R04030, EC 6.2.1.26). Catalysed by o-succinylbenzoate---CoA ligase: 132169559, AAE14 (132171611).
6) 2-Succinylbenzoyl-CoA <=> 1,4-Dihydroxy-2-naphthoyl-CoA. 2-Succinylbenzoyl-CoA <=> 1,4-Dihydroxy-2-naphthoyl-CoA + H2O (R07263, EC 4.1.3.36). Catalysed by naphthoate synthase: ECHID (132177569).
7) 1,4-Dihydroxy-2-naphthoyl-CoA <=> 1,4-Dihydroxy-2-naphthoate. 1,4-Dihydroxy-2-naphthoyl-CoA + H2O <=> 1,4-Dihydroxy-2-naphthoate + CoA (R07262, EC 3.1.2.28). Catalysed by 1,4-dihydroxy-2-naphthoyl-CoA hydrolase: DHNAT1 (132179064).
8) 1,4-Dihydroxy-2-naphthoate => 2-Carboxy-1,4-naphthoquinone. Reaction R12254. No gene is listed for this step.
9) 2-Carboxy-1,4-naphthoquinone + Phytyl diphosphate <=> 2-Phytyl-1,4-naphthoquinone. Phytyl diphosphate + 2-Carboxy-1,4-naphthoquinone <=> 2-Phytyl-1,4-naphthoquinone + Diphosphate + CO2 (R12255, EC 2.5.1.130). Catalysed by 2-carboxy-1,4-naphthoquinone phytyltransferase: ABC4 (132178989).
10) 2-Phytyl-1,4-naphthoquinone <=> Demethylphylloquinol. 2-Phytyl-1,4-naphthoquinone + NADPH + H+ <=> Demethylphylloquinol + NADP+ (R11061, EC 1.6.5.12). Catalysed by demethylphylloquinone reductase: NDC1 (132165495).
11) Demethylphylloquinol <=> Phylloquinol. Demethylphylloquinol + S-Adenosyl-L-methionine <=> Phylloquinol + S-Adenosyl-L-homocysteine (R04994, EC 2.1.1.329). Catalysed by demethylphylloquinol methyltransferase: MENG (132178582).

Reaction sequence 11
1) GTP <=> 2,5-Diamino-6-(5-phospho-D-ribosylamino)pyrimidin-4(3H)-one. GTP + 4 H2O <=> Formate + 2,5-Diamino-6-(5-phospho-D-ribosylamino)pyrimidin-4(3H)-one + 2 Orthophosphate (R00425, EC 3.5.4.25). Catalysed by 3,4-dihydroxy 2-butanone 4-phosphate synthase / GTP cyclohydrolase II: RIBA3 (132164332), 132165533, GCH (132179351).
2) 2,5-Diamino-6-(5-phospho-D-ribosylamino)pyrimidin-4(3H)-one <=> 5-Amino-6-(5'-phosphoribosylamino)uracil. 2,5-Diamino-6-(5-phospho-D-ribosylamino)pyrimidin-4(3H)-one + H2O <=> 5-Amino-6-(5'-phosphoribosylamino)uracil + Ammonia (R03459, EC 3.5.4.26). Catalysed by diaminohydroxyphosphoribosylaminopyrimidine deaminase / 5-amino-6-(5-phosphoribosylamino)uracil reductase: 132170293, 132187156.
3) 5-Amino-6-(5'-phosphoribosylamino)uracil <=> 5-Amino-6-(5'-phospho-D-ribitylamino)uracil. 5-Amino-6-(5'-phospho-D-ribitylamino)uracil + NADP+ <=> 5-Amino-6-(5'-phosphoribosylamino)uracil + NADPH + H+ (R03458, EC 1.1.1.193). Catalysed by diaminohydroxyphosphoribosylaminopyrimidine deaminase / 5-amino-6-(5-phosphoribosylamino)uracil reductase: 132170293, 132187156.
4) 5-Amino-6-(5'-phospho-D-ribitylamino)uracil <=> 5-Amino-6-(1-D-ribitylamino)uracil. 5-Amino-6-(5'-phospho-D-ribitylamino)uracil + H2O <=> 5-Amino-6-(1-D-ribitylamino)uracil + Orthophosphate (R07280, EC 3.1.3.104). Catalysed by FMN hydrolase / 5-amino-6-(5-phospho-D-ribitylamino)uracil phosphatase: FHY1 (132172283); 5-amino-6-(5-phospho-D-ribitylamino)uracil phosphatase: 132176234, 132176454.
5) New starting compound: D-Ribulose 5-phosphate <=> L-3,4-Dihydroxybutan-2-one 4-phosphate. D-Ribulose 5-phosphate <=> L-3,4-Dihydroxybutan-2-one 4-phosphate + Formate (R07281, EC 4.1.99.12). Catalysed by 3,4-dihydroxy 2-butanone 4-phosphate synthase / GTP cyclohydrolase II: RIBA3, 132165533, GCH.
6) 5-Amino-6-(1-D-ribitylamino)uracil + L-3,4-Dihydroxybutan-2-one 4-phosphate <=> 6,7-Dimethyl-8-(D-ribityl)lumazine. 5-Amino-6-(1-D-ribitylamino)uracil + L-3,4-Dihydroxybutan-2-one 4-phosphate <=> 6,7-Dimethyl-8-(D-ribityl)lumazine + 2 H2O + Orthophosphate (R04457, EC 2.5.1.78). Catalysed by 6,7-dimethyl-8-ribityllumazine synthase: COS1 (132177064), 132177065.
7) 6,7-Dimethyl-8-(D-ribityl)lumazine <=> Riboflavin. 2 6,7-Dimethyl-8-(D-ribityl)lumazine <=> Riboflavin + 5-Amino-6-(1-D-ribitylamino)uracil (R00066, EC 2.5.1.9). Catalysed by riboflavin synthase: 132182615, 132191798.
8) Riboflavin <=> FMN. ATP + Riboflavin <=> ADP + FMN (R00549, EC 2.7.1.26). Catalysed by riboflavin kinase / FMN hydrolase: FMN/FHY (132170599), 132180798.
9) FMN <=> FAD. ATP + FMN <=> Diphosphate + FAD (R00161, EC 2.7.7.2). Catalysed by FAD synthetase: 132177825.

Reaction sequence 12
1) D-Glyceraldehyde 3-phosphate + Pyruvate <=> 1-Deoxy-D-xylulose 5-phosphate. Pyruvate + D-Glyceraldehyde 3-phosphate <=> 1-Deoxy-D-xylulose 5-phosphate + CO2 (R05636, EC 2.2.1.7). Catalysed by 1-deoxy-D-xylulose-5-phosphate synthase: 132171057, 132181602, 132186378, DXPS3 (132189737), 132191130.
2) 1-Deoxy-D-xylulose 5-phosphate <=> 2-C-Methyl-D-erythritol 4-phosphate. 2-C-Methyl-D-erythritol 4-phosphate + NADP+ <=> 1-Deoxy-D-xylulose 5-phosphate + NADPH + H+ (R05688, EC 1.1.1.267). Catalysed by 1-deoxy-D-xylulose-5-phosphate reductoisomerase: DXR (132174829).
3) 2-C-Methyl-D-erythritol 4-phosphate <=> 4-(Cytidine 5'-diphospho)-2-C-methyl-D-erythritol. 2-C-Methyl-D-erythritol 4-phosphate + CTP <=> 4-(Cytidine 5'-diphospho)-2-C-methyl-D-erythritol + Diphosphate (R05633, EC 2.7.7.60). Catalysed by 2-C-methyl-D-erythritol 4-phosphate cytidylyltransferase: ISPD (132177459).
4) 4-(Cytidine 5'-diphospho)-2-C-methyl-D-erythritol <=> 2-Phospho-4-(cytidine 5'-diphospho)-2-C-methyl-D-erythritol. 4-(Cytidine 5'-diphospho)-2-C-methyl-D-erythritol + ATP <=> 2-Phospho-4-(cytidine 5'-diphospho)-2-C-methyl-D-erythritol + ADP (R05634, EC 2.7.1.148). Catalysed by 4-diphosphocytidyl-2-C-methyl-D-erythritol kinase: CDPMEK (132164535).
5) 2-Phospho-4-(cytidine 5'-diphospho)-2-C-methyl-D-erythritol <=> 2-C-Methyl-D-erythritol 2,4-cyclodiphosphate. 2-Phospho-4-(cytidine 5'-diphospho)-2-C-methyl-D-erythritol <=> 2-C-Methyl-D-erythritol 2,4-cyclodiphosphate + CMP (R05637, EC 4.6.1.12). Catalysed by 2-C-methyl-D-erythritol 2,4-cyclodiphosphate synthase: ISPF (132175966).
6) 2-C-Methyl-D-erythritol 2,4-cyclodiphosphate <=> 1-Hydroxy-2-methyl-2-butenyl 4-diphosphate. 2-C-Methyl-D-erythritol 2,4-cyclodiphosphate + 2 Reduced ferredoxin <=> 1-Hydroxy-2-methyl-2-butenyl 4-diphosphate + H2O + 2 Oxidized ferredoxin (R08689, EC 1.17.7.1). Catalysed by (E)-4-hydroxy-3-methylbut-2-enyl-diphosphate synthase: HDS (132163375). Alternatively: 1-Hydroxy-2-methyl-2-butenyl 4-diphosphate + H2O + Oxidized flavodoxin <=> 2-C-Methyl-D-erythritol 2,4-cyclodiphosphate + Reduced flavodoxin (R10859, EC 1.17.7.3). Catalysed by (E)-4-hydroxy-3-methylbut-2-enyl-diphosphate synthase: HDS.
7) 1-Hydroxy-2-methyl-2-butenyl 4-diphosphate <=> Isopentenyl diphosphate. 1-Hydroxy-2-methyl-2-butenyl 4-diphosphate + 2 Reduced ferredoxin + 2 H+ <=> Isopentenyl diphosphate + 2 Oxidized ferredoxin + H2O (R05884, EC 1.17.7.4). Catalysed by 4-hydroxy-3-methylbut-2-en-1-yl diphosphate reductase: HDR (132167261).
8) Isopentenyl diphosphate <=> Dimethylallyl diphosphate (R01123, EC 5.3.3.2). Catalysed by isopentenyl-diphosphate Delta-isomerase: 132170398, 132171178.

Reaction sequence 13
1) L-Aspartate <=> 4-Phospho-L-aspartate. ATP + L-Aspartate <=> ADP + 4-Phospho-L-aspartate (R00480, EC 2.7.2.4). Catalysed by aspartate kinase: AK-LYS1 (132179008), CARAB-AK-LYS (132183019); bifunctional aspartokinase / homoserine dehydrogenase 1: 132181324.
2) 4-Phospho-L-aspartate <=> L-Aspartate 4-semialdehyde. L-Aspartate 4-semialdehyde + Orthophosphate + NADP+ <=> 4-Phospho-L-aspartate + NADPH + H+ (R02291, EC 1.2.1.11). Catalysed by aspartate-semialdehyde dehydrogenase: 132178605.
3) L-Aspartate 4-semialdehyde <=> (2S,4S)-4-Hydroxy-2,3,4,5-tetrahydrodipicolinate. L-Aspartate 4-semialdehyde + Pyruvate <=> (2S,4S)-4-Hydroxy-2,3,4,5-tetrahydrodipicolinate + H2O (R10147, EC 4.3.3.7). Catalysed by 4-hydroxy-tetrahydrodipicolinate synthase: DHDPS2 (132188533).
4) (2S,4S)-4-Hydroxy-2,3,4,5-tetrahydrodipicolinate <=> 2,3,4,5-Tetrahydrodipicolinate. 2,3,4,5-Tetrahydrodipicolinate + NAD+ + H2O <=> (2S,4S)-4-Hydroxy-2,3,4,5-tetrahydrodipicolinate + NADH + H+ (R04198, EC 1.17.1.8). Catalysed by 4-hydroxy-tetrahydrodipicolinate reductase: 132179756. Alternatively: 2,3,4,5-Tetrahydrodipicolinate + NADP+ + H2O <=> (2S,4S)-4-Hydroxy-2,3,4,5-tetrahydrodipicolinate + NADPH + H+ (R04199, EC 1.17.1.8). Catalysed by 4-hydroxy-tetrahydrodipicolinate reductase: 132179756.
5) 2,3,4,5-Tetrahydrodipicolinate <=> LL-2,6-Diaminoheptanedioate. LL-2,6-Diaminoheptanedioate + 2-Oxoglutarate <=> 2,3,4,5-Tetrahydrodipicolinate + L-Glutamate + H2O (R07613, EC 2.6.1.83). Catalysed by LL-diaminopimelate aminotransferase: 132166660, 132167731, 132177579, 132178970.
6) LL-2,6-Diaminoheptanedioate <=> meso-2,6-Diaminoheptanedioate (R02735, EC 5.1.1.7). Catalysed by diaminopimelate epimerase: 132191485.
7) meso-2,6-Diaminoheptanedioate <=> L-Lysine. meso-2,6-Diaminoheptanedioate <=> L-Lysine + CO2 (R00451, EC 4.1.1.20). Catalysed by diaminopimelate decarboxylase: 132164645, 132167921, 132168056.

Reaction sequence 14
1) D-Fructose 6-phosphate <=> D-Mannose 6-phosphate. D-Mannose 6-phosphate <=> D-Fructose 6-phosphate (R00772, EC 5.3.1.8). Catalysed by mannose-6-phosphate isomerase: 132182367.
2) D-Mannose 6-phosphate <=> D-Mannose 1-phosphate (R01818, EC 5.4.2.8). Catalysed by phosphomannomutase: 132171801, 132186829, 132188431.
3) D-Mannose 1-phosphate <=> GDP-mannose. GTP + D-Mannose 1-phosphate <=> Diphosphate + GDP-mannose (R00885, EC 2.7.7.13). Catalysed by mannose-1-phosphate guanylyltransferase: 132175528, 132180851, CYT1 (132187268), 132191783.
4) GDP-mannose <=> GDP-L-galactose (R00889, EC 5.1.3.18). Catalysed by GDP-D-mannose 3', 5'-epimerase: 132171353, GME (132171363).
5) GDP-L-galactose <=> beta-L-Galactose 1-phosphate. GDP-L-galactose + D-Mannose 1-phosphate <=> beta-L-Galactose 1-phosphate + GDP-mannose (R07678, EC 2.7.7.69). Catalysed by GDP-L-galactose phosphorylase: 132171158, VTC5 (132173816).
6) beta-L-Galactose 1-phosphate <=> L-Galactose. beta-L-Galactose 1-phosphate + H2O <=> L-Galactose + Orthophosphate (R07674, EC 3.1.3.93). Catalysed by inositol-phosphate phosphatase / L-galactose 1-phosphate phosphatase: 132170607, 132170673, 132170728; inositol-phosphate phosphatase / L-galactose 1-phosphate phosphatase / histidinol-phosphatase: IMPL2.
7) L-Galactose <=> L-Galactono-1,4-lactone. L-Galactose + NAD+ <=> L-Galactono-1,4-lactone + NADH + H+ (R07675, EC 1.1.1.316). Catalysed by L-galactose dehydrogenase: 132180039.
8) L-Galactono-1,4-lactone <=> Ascorbate. L-Galactono-1,4-lactone + 2 Ferricytochrome c <=> Ascorbate + 2 Ferrocytochrome c + 2 H+ (R00640, EC 1.3.2.3). Catalysed by L-galactono-1,4-lactone dehydrogenase: GLDH (132162017).

Reaction sequence 15
1) Geranylgeranyl diphosphate <=> ent-Copalyl diphosphate (R02068, EC 5.5.1.13). Catalysed by ent-copalyl diphosphate synthase: 132170193, GA1 (132170321), 132171730.
2) ent-Copalyl diphosphate <=> ent-Kaurene. ent-Copalyl diphosphate <=> ent-Kaurene + Diphosphate (R05092, EC 4.2.3.19). Catalysed by ent-kaurene synthase: GA2 (132176499).
3) ent-Kaurene <=> Kaur-16-en-18-ol. ent-Kaurene + [Reduced NADPH---hemoprotein reductase] + Oxygen <=> Kaur-16-en-18-ol + [Oxidized NADPH---hemoprotein reductase] + H2O (R06291, EC 1.14.14.86). Catalysed by ent-kaurene oxidase: GA3 (132185887).
4) Kaur-16-en-18-ol <=> Kaur-16-en-18-al. Kaur-16-en-18-ol + [Reduced NADPH---hemoprotein reductase] + Oxygen <=> Kaur-16-en-18-al + [Oxidized NADPH---hemoprotein reductase] + 2 H2O (R06292, EC 1.14.14.86). Catalysed by ent-kaurene oxidase: GA3.
5) Kaur-16-en-18-al <=> Kaur-16-en-18-oic acid. Kaur-16-en-18-al + [Reduced NADPH---hemoprotein reductase] + Oxygen <=> Kaur-16-en-18-oic acid + [Oxidized NADPH---hemoprotein reductase] + H2O (R06293, EC 1.14.14.86). Catalysed by ent-kaurene oxidase: GA3.
6) Kaur-16-en-18-oic acid <=> ent-7alpha-Hydroxykaur-16-en-19-oic acid. Kaur-16-en-18-oic acid + [Reduced NADPH---hemoprotein reductase] + Oxygen <=> ent-7alpha-Hydroxykaur-16-en-19-oic acid + [Oxidized NADPH---hemoprotein reductase] + H2O (R06294, EC 1.14.14.107). Catalysed by ent-kaurenoic acid monooxygenase: 132161623, 132162420, 132162422, 132162428, 132168004, 132176212.
7) ent-7alpha-Hydroxykaur-16-en-19-oic acid <=> Gibberellin A12 aldehyde. ent-7alpha-Hydroxykaur-16-en-19-oic acid + [Reduced NADPH---hemoprotein reductase] + Oxygen <=> Gibberellin A12 aldehyde + [Oxidized NADPH---hemoprotein reductase] + 2 H2O (R06295, EC 1.14.14.107). Catalysed by ent-kaurenoic acid monooxygenase: 132161623, 132162420, 132162422, 132162428, 132168004, 132176212.
8) Gibberellin A12 aldehyde <=> Gibberellin A12. Gibberellin A12 aldehyde + [Reduced NADPH---hemoprotein reductase] + Oxygen <=> Gibberellin A12 + [Oxidized NADPH---hemoprotein reductase] + H2O (R06297, EC 1.14.14.107). Catalysed by ent-kaurenoic acid monooxygenase: 132161623, 132162420, 132162422, 132162428, 132168004, 132176212.

Reaction sequence 16
1) Gibberellin A12 <=> Gibberellin A15 open lactone. Gibberellin A12 + 2-Oxoglutarate + Oxygen <=> Gibberellin A15 open lactone + Succinate + CO2 (R06322, EC 1.14.11.12). Catalysed by gibberellin-44 dioxygenase: 132166342, GA20OX2 (132181201), 132184884, 132188021.
2) Gibberellin A15 open lactone <=> Gibberellin A24. Gibberellin A15 open lactone + 2-Oxoglutarate + Oxygen <=> Gibberellin A24 + Succinate + CO2 + H2O (R06323, EC 1.14.11.12). Catalysed by gibberellin-44 dioxygenase: 132166342, GA20OX2, 132184884, 132188021.
3) Gibberellin A24 <=> Gibberellin A9. Gibberellin A24 <=> Gibberellin A9 + CO2 (R06326, EC 1.14.11.12). Catalysed by gibberellin-44 dioxygenase: 132166342, GA20OX2, 132184884, 132188021.
4) Gibberellin A9 <=> Gibberellin A4. Gibberellin A9 + 2-Oxoglutarate + Oxygen <=> Gibberellin A4 + Succinate + CO2 (R06336, EC 1.14.11.15). Catalysed by gibberellin 3beta-dioxygenase: GA3OX3 (132165166), 132187969, 132190369.
5) New starting compound: Gibberellin A53 <=> Gibberellin A44 diacid. Gibberellin A53 + 2-Oxoglutarate + Oxygen <=> Gibberellin A44 diacid + Succinate + CO2 (R05097, EC 1.14.11.12). Catalysed by gibberellin-44 dioxygenase: 132166342, GA20OX2, 132184884, 132188021.
6) Gibberellin A44 diacid <=> Gibberellin A19. Gibberellin A44 diacid + 2-Oxoglutarate + Oxygen <=> Gibberellin A19 + Succinate + CO2 + H2O (R03806, EC 1.14.11.12). Catalysed by gibberellin-44 dioxygenase: 132166342, GA20OX2, 132184884, 132188021.
7) Gibberellin A19 <=> Gibberellin A20. Gibberellin A19 + 2 2-Oxoglutarate + 2 Oxygen <=> Gibberellin A20 + 3 CO2 + 2 Succinate + H2O (R03807, EC 1.14.11.12). Catalysed by gibberellin-44 dioxygenase: 132166342, GA20OX2, 132184884, 132188021.
8) Gibberellin A20 <=> Gibberellin A1. Gibberellin A20 + 2-Oxoglutarate + Oxygen <=> Gibberellin A1 + Succinate + CO2 (R03009, EC 1.14.11.15). Catalysed by gibberellin 3beta-dioxygenase: GA3OX3, 132187969, 132190369.

Reaction sequence 17
1) Phosphoenolpyruvate + D-Erythrose 4-phosphate <=> 2-Dehydro-3-deoxy-D-arabino-heptonate 7-phosphate. Phosphoenolpyruvate + D-Erythrose 4-phosphate + H2O <=> 2-Dehydro-3-deoxy-D-arabino-heptonate 7-phosphate + Orthophosphate (R01826, EC 2.5.1.54). Catalysed by 3-deoxy-7-phosphoheptulonate synthase: DHS1 (132165604), 132176185, 132177659, 132189286.
2) 2-Dehydro-3-deoxy-D-arabino-heptonate 7-phosphate <=> 3-Dehydroquinate. 2-Dehydro-3-deoxy-D-arabino-heptonate 7-phosphate <=> 3-Dehydroquinate + Orthophosphate (R03083, EC 4.2.3.4). Catalysed by 3-dehydroquinate synthase: 132170429.
3) 3-Dehydroquinate <=> 3-Dehydroshikimate. 3-Dehydroquinate <=> 3-Dehydroshikimate + H2O (R03084, EC 4.2.1.10). Catalysed by 3-dehydroquinate dehydratase / shikimate dehydrogenase: 132170783, 132170873, 132171076, 132171264, 132171367, 132171721, 132182933.
4) 3-Dehydroshikimate <=> Shikimate. Shikimate + NADP+ <=> 3-Dehydroshikimate + NADPH + H+ (R02413, EC 1.1.1.25). Catalysed by 3-dehydroquinate dehydratase / shikimate dehydrogenase: 132170783, 132170873, 132171076, 132171264, 132171367, 132171721, 132182933.
5) Shikimate <=> Shikimate 3-phosphate. ATP + Shikimate <=> ADP + Shikimate 3-phosphate (R02412, EC 2.7.1.71). Catalysed by shikimate kinase: SK1 (132165522), 132184593.
6) Shikimate 3-phosphate <=> 5-O-(1-Carboxyvinyl)-3-phosphoshikimate. Phosphoenolpyruvate + Shikimate 3-phosphate <=> Orthophosphate + 5-O-(1-Carboxyvinyl)-3-phosphoshikimate (R03460, EC 2.5.1.19). Catalysed by 3-phosphoshikimate 1-carboxyvinyltransferase: 132187198.
7) 5-O-(1-Carboxyvinyl)-3-phosphoshikimate <=> Chorismate. 5-O-(1-Carboxyvinyl)-3-phosphoshikimate <=> Chorismate + Orthophosphate (R01714, EC 4.2.3.5). Catalysed by chorismate synthase: EMB1144 (132188389).

Reaction sequence 18 (genes listed for only part of it)
1) Campesterol <=> 22alpha-Hydroxy-campesterol. Campesterol + Oxygen + [Reduced NADPH---hemoprotein reductase] <=> 22alpha-Hydroxy-campesterol + [Oxidized NADPH---hemoprotein reductase] + H2O (R07445, EC 1.14.14.178). Catalysed by steroid 22S-hydroxylase: DWF4 (132188356); steroid 22S-hydroxylase: 132180925, CYP724A1 (132183139).
2) 22alpha-Hydroxy-campesterol <=> (22S)-22-Hydroxycampest-4-en-3-one. 22alpha-Hydroxy-campesterol + [Reduced NADPH---hemoprotein reductase] + Oxygen <=> (22S)-22-Hydroxycampest-4-en-3-one + [Oxidized NADPH---hemoprotein reductase] + 2 H2O (R07446, EC 1.14.19.79). Catalysed by 3beta,22alpha-dihydroxysteroid 3-dehydrogenase: CPD (132188504).
3) (22S)-22-Hydroxycampest-4-en-3-one <=> 22alpha-Hydroxy-5alpha-campestan-3-one. (22S)-22-Hydroxycampest-4-en-3-one + NADPH + H+ <=> 22alpha-Hydroxy-5alpha-campestan-3-one + NADP+ (R07447, EC 1.3.1.22). Catalysed by steroid 5-alpha-reductase: DET2 (132161708).
4) 22alpha-Hydroxy-5alpha-campestan-3-one <=> 3-Dehydro-6-deoxoteasterone. 22alpha-Hydroxy-5alpha-campestan-3-one + [Reduced NADPH---hemoprotein reductase] + Oxygen <=> 3-Dehydro-6-deoxoteasterone + [Oxidized NADPH---hemoprotein reductase] + H2O (R07791, EC 1.14.14.147). Catalysed by 3-epi-6-deoxocathasterone 23-monooxygenase: ROT3 (132172984); 3-epi-6-deoxocathasterone 23-monooxygenase: CYP90D1 (132186074).
5) 3-Dehydro-6-deoxoteasterone => 6-Deoxotyphasterol. Reaction R07473. No gene is listed for this step.
6) 6-Deoxotyphasterol <=> 6-Deoxocastasterone. 6-Deoxotyphasterol + NADPH + H+ + Oxygen <=> 6-Deoxocastasterone + NADP+ + H2O (R07474, EC 1.14.-.-). Catalysed by typhasterol/6-deoxotyphasterol 2alpha-hydroxylase: 132188584.
7) 6-Deoxocastasterone <=> 6alpha-Hydroxycastasterone. 6-Deoxocastasterone + Oxygen + [Reduced NADPH---hemoprotein reductase] <=> 6alpha-Hydroxycastasterone + H2O + [Oxidized NADPH---hemoprotein reductase] (R07450, EC 1.14.14.179). Catalysed by brassinosteroid 6-oxygenase: 132179667, BR6OX2 (132181229).
8) 6alpha-Hydroxycastasterone <=> Castasterone. 6alpha-Hydroxycastasterone + Oxygen + [Reduced NADPH---hemoprotein reductase] <=> Castasterone + 2 H2O + [Oxidized NADPH---hemoprotein reductase] (R07451, EC 1.14.14.179). Catalysed by brassinosteroid 6-oxygenase: 132179667, BR6OX2.

Reaction sequence 19
1) Acetyl-CoA <=> Acetoacetyl-CoA. 2 Acetyl-CoA <=> CoA + Acetoacetyl-CoA (R00238, EC 2.3.1.16, 2.3.1.9). Catalysed by acetyl-CoA C-acetyltransferase: AACT1 (132170307), 132180894; acetyl-CoA acyltransferase 1: 132166472, PKT4.
2) Acetoacetyl-CoA + Acetyl-CoA <=> (S)-3-Hydroxy-3-methylglutaryl-CoA. (S)-3-Hydroxy-3-methylglutaryl-CoA + CoA <=> Acetyl-CoA + H2O + Acetoacetyl-CoA (R01978, EC 2.3.3.10). Catalysed by hydroxymethylglutaryl-CoA synthase: HMGS (132175163), 132182608.
3) (S)-3-Hydroxy-3-methylglutaryl-CoA <=> (R)-Mevalonate. (R)-Mevalonate + CoA + 2 NADP+ <=> (S)-3-Hydroxy-3-methylglutaryl-CoA + 2 NADPH + 2 H+ (R02082, EC 1.1.1.34). Catalysed by hydroxymethylglutaryl-CoA reductase (NADPH): 132166922, 132172388, HMG1 (132189614).
4) (R)-Mevalonate <=> (R)-5-Phosphomevalonate. ATP + (R)-Mevalonate <=> ADP + (R)-5-Phosphomevalonate (R02245, EC 2.7.1.36). Catalysed by mevalonate kinase: MK (132170605).
5) (R)-5-Phosphomevalonate <=> (R)-5-Diphosphomevalonate. ATP + (R)-5-Phosphomevalonate <=> ADP + (R)-5-Diphosphomevalonate (R03245, EC 2.7.4.2). Catalysed by phosphomevalonate kinase: 132173567.
6) (R)-5-Diphosphomevalonate <=> Isopentenyl diphosphate. ATP + (R)-5-Diphosphomevalonate <=> ADP + Orthophosphate + Isopentenyl diphosphate + CO2 (R01121, EC 4.1.1.33). Catalysed by diphosphomevalonate decarboxylase: 132163851, 132167176, 132192151.
7) Isopentenyl diphosphate <=> Dimethylallyl diphosphate. Reaction R01123 (132170398, 132171178), as in step 8 of reaction sequence 12.

Reaction sequence 20
1) Chorismate <=> Anthranilate. Chorismate + Ammonia <=> Anthranilate + Pyruvate + H2O (R00985, EC 4.1.3.27). Catalysed by anthranilate synthase component I: 132164224, ASA1 (132186769); anthranilate synthase component II: 132177774. Alternatively: Chorismate + L-Glutamine <=> Anthranilate + Pyruvate + L-Glutamate (R00986, EC 4.1.3.27). Catalysed by anthranilate synthase component I: 132164224, ASA1; anthranilate synthase component II: 132177774.
2) Anthranilate <=> N-(5-Phospho-D-ribosyl)anthranilate. N-(5-Phospho-D-ribosyl)anthranilate + Diphosphate <=> Anthranilate + 5-Phospho-alpha-D-ribose 1-diphosphate (R01073, EC 2.4.2.18). Catalysed by anthranilate phosphoribosyltransferase: TRP1 (132174800).
3) N-(5-Phospho-D-ribosyl)anthranilate <=> 1-(2-Carboxyphenylamino)-1-deoxy-D-ribulose 5-phosphate (R03509, EC 5.3.1.24). Catalysed by phosphoribosylanthranilate isomerase: 132186917.
4) 1-(2-Carboxyphenylamino)-1-deoxy-D-ribulose 5-phosphate <=> Indoleglycerol phosphate. 1-(2-Carboxyphenylamino)-1-deoxy-D-ribulose 5-phosphate <=> Indoleglycerol phosphate + CO2 + H2O (R03508, EC 4.1.1.48). Catalysed by indole-3-glycerol phosphate synthase: 132180744.
5) Indoleglycerol phosphate <=> L-Tryptophan. L-Serine + Indoleglycerol phosphate <=> L-Tryptophan + D-Glyceraldehyde 3-phosphate + H2O (R02722, EC 4.2.1.20). Catalysed by tryptophan synthase alpha chain: TSA1 (132165736); tryptophan synthase beta chain: 132168657, 132175523, 132182902; tryptophan synthase beta chain: TSBTYPE2 (132180962).

Reaction sequence 21
1) Acetyl-CoA + Oxaloacetate <=> Citrate. Citrate + CoA <=> Acetyl-CoA + H2O + Oxaloacetate (R00351, EC 2.3.3.1). Catalysed by citrate synthase: ATCS (132165943), CSY3 (132180947), 132181406.
2) Citrate <=> cis-Aconitate. Citrate <=> cis-Aconitate + H2O (R01325, EC 4.2.1.3). Catalysed by aconitate hydratase: 132170981, 132173875, 132173883, 132180412.
3) cis-Aconitate <=> Isocitrate. Isocitrate <=> cis-Aconitate + H2O (R01900, EC 4.2.1.3). Catalysed by aconitate hydratase: 132170981, 132173875, 132173883, 132180412.
4) Isocitrate <=> Glyoxylate. Isocitrate <=> Succinate + Glyoxylate (R00479, EC 4.1.3.1). Catalysed by isocitrate/methylisocitrate lyase: ICL (132180385).
5) Acetyl-CoA + Glyoxylate <=> (S)-Malate. (S)-Malate + CoA <=> Acetyl-CoA + H2O + Glyoxylate (R00472, EC 2.3.3.9). Catalysed by malate synthase: MLS (132176672).
6) (S)-Malate <=> Oxaloacetate. (S)-Malate + NAD+ <=> Oxaloacetate + NADH + H+ (R00342, EC 1.1.1.37). Catalysed by malate dehydrogenase: 132177094, 132184707, 132187764; malate dehydrogenase: 132170769, MMDH1 (132175157), MDH (132175571).

Reaction sequence 22
1) L-Aspartate <=> 4-Phospho-L-aspartate. Reaction R00480 (AK-LYS1, CARAB-AK-LYS, 132181324), as in step 1 of reaction sequence 13.
2) 4-Phospho-L-aspartate <=> L-Aspartate 4-semialdehyde. Reaction R02291 (132178605), as in step 2 of reaction sequence 13.
3) L-Aspartate 4-semialdehyde <=> L-Homoserine. L-Homoserine + NAD+ <=> L-Aspartate 4-semialdehyde + NADH + H+ (R01773, EC 1.1.1.3). Catalysed by bifunctional aspartokinase / homoserine dehydrogenase 1: 132181324. Alternatively: L-Homoserine + NADP+ <=> L-Aspartate 4-semialdehyde + NADPH + H+ (R01775, EC 1.1.1.3). Catalysed by bifunctional aspartokinase / homoserine dehydrogenase 1: 132181324.
4) L-Homoserine <=> O-Phospho-L-homoserine. ATP + L-Homoserine <=> ADP + O-Phospho-L-homoserine (R01771, EC 2.7.1.39). Catalysed by homoserine kinase: HSK (132162798).
5) O-Phospho-L-homoserine <=> L-Threonine. O-Phospho-L-homoserine + H2O <=> L-Threonine + Orthophosphate (R01466, EC 4.2.3.1). Catalysed by threonine synthase: 132165529, 132188265.

Reaction sequence 23
1) L-Phenylalanine <=> trans-Cinnamate. Reaction R00697 (132164899, 132165223, 132166394, 132166395, 132166396, 132166427, 132166707, 132166803, 132186144, 132186162, 132186175, 132187588, PAL1), as in step 1 of reaction sequence 3.
2) trans-Cinnamate <=> 4-Coumarate. Reaction R02253 (132163882, 132184522, 132185446, C4H), as in step 2 of reaction sequence 3.
3) 4-Coumarate <=> p-Coumaroyl-CoA. Reaction R01616 (132161734, 132162368, 132163554, 132164115, 132173726, 132174901, ACOS5, 132179872, 132182480, 132183285, 132187375, 132190399, 132192141), as in step 4 of reaction sequence 3.
4) p-Coumaroyl-CoA <=> Naringenin chalcone. p-Coumaroyl-CoA + 3 Malonyl-CoA <=> Naringenin chalcone + 4 CoA + 3 CO2 (R01613, EC 2.3.1.74). Catalysed by chalcone synthase: 132177445, 132180332, 132182838, 132189030, 132189034, 132189059.
5) Naringenin chalcone <=> Naringenin. Naringenin <=> Naringenin chalcone (R02446, EC 5.5.1.6). Catalysed by chalcone isomerase: CHIL (132186497), 132187076, 132187380, 132188627.

Reaction sequence 24
1) 9'-cis-Neoxanthin <=> Xanthoxin. 9'-cis-Neoxanthin + Oxygen <=> Xanthoxin + C25-Allenic-apo-aldehyde (R06952, EC 1.13.11.51). Catalysed by 9-cis-epoxycarotenoid dioxygenase: NCED5 (132171134), NCED4 (132173642), 132176674, NCED6 (132177858).
2) New starting compound: 9-cis-Violaxanthin <=> Xanthoxin. 9-cis-Violaxanthin + Oxygen <=> Xanthoxin + C25-Epoxy-apo-aldehyde (R06953, EC 1.13.11.51). Catalysed by 9-cis-epoxycarotenoid dioxygenase: NCED5, NCED4, 132176674, NCED6.
3) Xanthoxin <=> Abscisic aldehyde. Xanthoxin + NAD+ <=> Abscisic aldehyde + NADH + H+ (R06954, EC 1.1.1.288). Catalysed by xanthoxin dehydrogenase: ABA2 (132185686).
4) Abscisic aldehyde <=> Abscisate. Abscisic aldehyde + H2O + Oxygen <=> Abscisate + Hydrogen peroxide (R06957, EC 1.2.3.14). Catalysed by abscisic-aldehyde oxidase: 132163262.

Reaction sequence 25
1) 3-Methyl-2-oxobutanoic acid + Acetyl-CoA <=> alpha-Isopropylmalate. alpha-Isopropylmalate + CoA <=> Acetyl-CoA + 3-Methyl-2-oxobutanoic acid + H2O (R01213, EC 2.3.3.13). Catalysed by 2-isopropylmalate synthase: 132178273.
2) alpha-Isopropylmalate <=> (2R,3S)-3-Isopropylmalate. alpha-Isopropylmalate <=> 2-Isopropylmaleate + H2O (R03968, EC 4.2.1.33). Catalysed by 3-isopropylmalate/(R)-2-methylmalate dehydratase large subunit: 132177413, 132178313; 3-isopropylmalate/(R)-2-methylmalate dehydratase small subunit: 132184183. Then: (2R,3S)-3-Isopropylmalate <=> 2-Isopropylmaleate + H2O (R04001, EC 4.2.1.33). Catalysed by 3-isopropylmalate/(R)-2-methylmalate dehydratase large subunit: 132177413, 132178313; 3-isopropylmalate/(R)-2-methylmalate dehydratase small subunit: 132184183.
3) (2R,3S)-3-Isopropylmalate => 4-Methyl-2-oxopentanoate. (2R,3S)-3-Isopropylmalate + NAD+ <=> (2S)-2-Isopropyl-3-oxosuccinate + NADH + H+ (R04426, EC 1.1.1.85). Catalysed by 3-isopropylmalate dehydrogenase: 132187386. Then: 4-Methyl-2-oxopentanoate + CO2 <=> (2S)-2-Isopropyl-3-oxosuccinate (R01652). Non-enzymatic.

Reaction sequence 26
1) L-Tryptophan <=> Tryptamine. L-Tryptophan <=> Tryptamine + CO2 (R00685, EC 4.1.1.105, 4.1.1.28). Catalysed by aromatic-L-amino-acid/L-tryptophan decarboxylase: 132165824, AAS (132166494), 132169493, 132169494, 132171402, 132171816, 132171964, 132181322.
2) Tryptamine <=> Serotonin. Tryptamine + [Reduced NADPH---hemoprotein reductase] + Oxygen <=> Serotonin + [Oxidized NADPH---hemoprotein reductase] + H2O (R12659, EC 1.14.14.186). Catalysed by tryptamine 5-hydroxylase: 132177831.
3) Serotonin <=> N-Acetylserotonin. Acetyl-CoA + Serotonin <=> CoA + N-Acetylserotonin (R02911, EC 2.3.1.87). Catalysed by aralkylamine N-acetyltransferase: 132177625, NSI (132191859).
4) N-Acetylserotonin <=> Melatonin. S-Adenosyl-L-methionine + N-Acetylserotonin <=> S-Adenosyl-L-homocysteine + Melatonin (R03130, EC 2.1.1.4). Catalysed by caffeic acid 3-O-methyltransferase / acetylserotonin O-methyltransferase / flavone 3'-O-methyltransferase: 132169418, 132173707, 132184044, 132184054, 132184268, 132184521, 132185620, 132185634, 132186245, 132186637, 132186751, 132186918, 132186982, 132187356, 132187372, 132187934, 132187935, 132188334, 132188393, 132190131, OMT1; acetylserotonin O-methyltransferase, plant: 132167156, 132167164, 132167259, 132167408, 132167544, 132167621, 132167784, 132167796, 132167895, 132167931, 132169118, 132169798, 132171694, 132171857, 132172122, 132172204, 132172276, 132172520, 132172549, 132172550, 132173004, 132181374, 132181730, 132182342, 132182557, 132182702, 132182845, 132182889, 132183011, 132183056, 132183074, 132183118, 132183213, 132183300, 132190422.

Reaction sequence 27
1) Lycopene <=> delta-Carotene (R06963, EC 5.5.1.18). Catalysed by lycopene epsilon-cyclase: LUT2 (132165384).
2) delta-Carotene <=> alpha-Carotene (R06962, EC 5.5.1.19). Catalysed by lycopene beta-cyclase: 132191551.

Name of this pathway: Biosynthesis of secondary metabolites - Corylus avellana (European hazelnut)
KEGG pathway cave01110
